One subsystem of C_symbiosum (DriesClose/Validation-PaRMMoSaHN), a genome-scale metabolic model of an organism or community that the file does not name: 4 reactions and 1 gene.

- H2O + S-Adenosyl-homocysteine <=> Adenine + S-Ribosylhomocysteine in the cytosol. S-Adenosyl-L-homocysteine homocysteinylribohydrolase (EC 3.2.2.9), encoded by NOEMGP_13335.
- H2O + 5-Methylthioadenosine <=> Adenine + 5-Methylthio-D-ribose in the cytosol. Methylthioadenosine methylthioribohydrolase (EC 3.2.2.9, 3.2.2.16), encoded by NOEMGP_13335.
- H2O + 5'-Deoxyadenosine <=> Adenine + 5'-deoxyribose in the cytosol. 5'-deoxyadenosine nuclosidase (EC 3.2.2.9), encoded by NOEMGP_13335.
- H2O + 5'-Deoxyadenosine <=> Adenine + 5-Deoxy-D-ribose in the cytosol. 5'-deoxyadenosine nuclosidase (EC 3.2.2.9), encoded by NOEMGP_13335.

Subsystem: 5'-deoxyadenosine degradation II